One subsystem of AGORA2 Pseudomonas aeruginosa UCBPP PA14, a genome-scale metabolic model of Pseudomonas aeruginosa UCBPP PA14, version 2.01: 30 reactions and 29 genes.
Reactions are grouped by the subsystem they have in other AGORA2 strains.

1. 3-deoxy-D-manno-octulosonic-acid 8-phosphate synthease, reversible, EC 2.5.1.55
   D-Arabinose 5-phosphate + H2O + Phosphoenolpyruvate <-> 3-Deoxy-D-manno-octulosonate 8-phosphate + phosphate  (cytoplasm)
   Genes: PA14_RS06945

2. 3-deoxy-manno-octulosonate-8-phosphatase, EC 3.1.3.45
   H2O + 3-Deoxy-D-manno-octulosonate 8-phosphate -> 3-Deoxy-D-manno-2-octulosonate + phosphate  (cytoplasm)
   Genes: WP_003094350.1 or PA14_RS23605

3. 3-deoxy-manno-octulosonate cytidylyltransferase, EC 2.7.7.38
   CTP + 3-Deoxy-D-manno-2-octulosonate -> CMP-3-deoxy-D-manno-octulosonate + Diphosphate  (cytoplasm)
   Genes: WP_003130694.1 or PA14_RS10350 or PA14_RS13000 or PA14_RS06870 or WP_003092388.1 or WP_003089962.1

4. 3-deoxy-D-manno-octulosonic acid transferase, EC 2.4.99.13
   CMP-3-deoxy-D-manno-octulosonate + KDO-lipid IV(A) <-> CMP + H+ + KDO(2)-lipid IV(A)  (cytoplasm)

5. Endotoxin Synthesis (lauroyl transferase), EC 2.3.1.-
   Dodecanoyl-ACP (n-C12:0ACP) + KDO(2)-lipid IV(A) -> acyl carrier protein + KDO(2)-lipid IV(A) with laurate  (cytoplasm)
   Genes: PA14_RS00055 or WP_003091577.1 or PA14_RS08910 or WP_003097282.1

6. Endotoxin Synthesis (myristoyl transferase), EC 2.3.1.-
   KDO(2)-lipid IV(A) with laurate + Myristoyl-ACP (n-C14:0ACP) -> acyl carrier protein + KDO(2)-lipid (A)  (cytoplasm)

7. heptosyltransferase I (LPS core synthesis), EC 2.4.1.-
   ADP-L-glycero-D-manno-heptose + KDO(2)-lipid (A) -> ADP + H+ + heptosyl-kdo2-lipidA  (cytoplasm)
   Genes: PA14_RS27040

8. heptosyltransferase II (LPS core synthesis), EC 2.4.1.-
   ADP-L-glycero-D-manno-heptose + heptosyl-kdo2-lipidA -> ADP + H+ + heptosyl-heptosyl-kdo2-lipidA  (cytoplasm)
   Genes: PA14_RS27045

9. LPS heptose kinase I (LPS core synthesis), EC 2.7.1.166
   ATP + heptosyl-heptosyl-kdo2-lipidA -> ADP + H+ + phospho-heptosyl-heptosyl-kdo2-lipidA  (cytoplasm)
   Genes: PA14_RS27030

10. heptosyltransferase III (LPS core synthesis), EC 2.4.1.-
   ADP-L-glycero-D-manno-heptose + phospho-heptosyl-heptosyl-kdo2-lipidA -> ADP + H+ + heptosyl-phospho-heptosyl-heptosyl-kdo2-lipidA  (cytoplasm)

11. LPS heptose kinase II (LPS core synthesis), EC 2.7.1.167
   ATP + heptosyl-phospho-heptosyl-heptosyl-kdo2-lipidA -> ADP + H+ + phospho-heptosyl-phospho-heptosyl-heptosyl-kdo2-lipidA  (cytoplasm)

12. 3-deoxy-D-manno-octulosonic acid transferase III (LPS core biosynthesis), EC 2.4.99.12
   CMP-3-deoxy-D-manno-octulosonate + phospho-heptosyl-phospho-heptosyl-heptosyl-kdo2-lipidA -> CMP + H+ + kdo-phospho-heptosyl-phospho-heptosyl-heptosyl-kdo2-lipidA  (cytoplasm)

13. rhamnosyltransferase I (LPS core biosynthesis), EC 2.4.1.-
   dTDP-L-rhamnose + kdo-phospho-heptosyl-phospho-heptosyl-heptosyl-kdo2-lipidA -> dTDP + H+ + inner core oligosaccharide lipid A (E coli)  (cytoplasm)

14. glucosyltransferase I (LPS core synthesis), EC 2.4.1.-
   inner core oligosaccharide lipid A (E coli) + UDPglucose -> glucosyl-inner core oligosaccharide lipid A + H+ + UDP  (cytoplasm)
   Genes: PA14_RS27035

15. galactosyltransferase I (LPS core synthesis), EC 2.4.1.-
   glucosyl-inner core oligosaccharide lipid A + UDPglucose -> galactosyl-glucosyl-inner core oligosaccharide lipid A + H+ + UDP  (cytoplasm)

16. glucosyltransferase II (LPS core synthesis), EC 2.4.1.-
   galactosyl-glucosyl-inner core oligosaccharide lipid A + UDPglucose -> glucosyl-galactosyl-glucosyl-inner core oligosaccharide lipid A + H+ + UDP  (cytoplasm)

17. glucosyltransferase III (LPS core synthesis), EC 2.4.1.-
   glucosyl-galactosyl-glucosyl-inner core oligosaccharide lipid A + UDPglucose -> glucosyl-glucosyl-galactosyl-glucosyl-inner core oligosaccharide lipid A + H+ + UDP  (cytoplasm)

18. heptosyltransferase IV (LPS core synthesis), EC 2.4.1.56
   ADP-L-glycero-D-manno-heptose + glucosyl-glucosyl-galactosyl-glucosyl-inner core oligosaccharide lipid A -> ADP + core oligosaccharide lipid A + H+  (cytoplasm)

19. 3-deoxy-D-manno-octulosonic acid transferase, EC 2.4.99.12
   CMP-3-deoxy-D-manno-octulosonate + 2,3,23-Tetrakis(beta-hydroxymyristoyl)-D-glucosaminyl-1,6-beta-D-glucosamine 1,4-bisphosphate -> CMP + H+ + KDO-lipid IV(A)  (cytoplasm)

20. sedoheptulose 7-phosphate isomerase (reversible), EC 5.3.1.-
   Sedoheptulose 7-phosphate <-> D-Glycero-D-manno-heptose 7-phosphate  (cytoplasm)

21. D-glycero-D-manno-heptose 7-phosphate kinase, EC 2.7.1.167, 2.7.7.70
   ATP + D-Glycero-D-manno-heptose 7-phosphate -> ADP + D-Glycero-D-manno-heptose 1,7-bisphosphate + H+  (cytoplasm)

22. D-glycero-D-manno-heptose 1,7-bisphosphate phosphatase, EC 3.1.3.82, 3.1.3.83
   D-Glycero-D-manno-heptose 1,7-bisphosphate + H2O -> D-Glycero-D-manno-heptose 1-phosphate + phosphate  (cytoplasm)

23. D-glycero-D-manno-hepose 1-phosphate adenyltransferase, EC 2.7.1.167, 2.7.7.70
   ATP + D-Glycero-D-manno-heptose 1-phosphate + H+ -> ADP-D-glycero-D-manno-heptose + Diphosphate  (cytoplasm)

24. ADP-D-glycero-D-manno-heptose epimerase, EC 5.1.3.20
   ADP-D-glycero-D-manno-heptose -> ADP-L-glycero-D-manno-heptose  (cytoplasm)
   Genes: PA14_RS08400

25. dTDP-4-dehydrorhamnose reductase, reversible, EC 1.1.1.133
   dTDP-4-dehydro-6-deoxy-L-mannose(2-) + H+ + NADPH <-> dTDP-L-rhamnose + NADP+  (cytoplasm)
   Genes: PA14_RS27810 or PA14_RS04545 or WP_031627508.1 or PA14_RS04545 or PA14_RS27810 or WP_031627508.1

26. UDP-3-O-acetylglucosamine deacetylase, EC 3.5.1.108
   H2O + UDP-3-O-(3-hydroxytetradecanoyl)-N-acetylglucosamine -> Acetate + UDP-3-O-(3-hydroxytetradecanoyl)-D-glucosamine  (cytoplasm)
   Genes: PA14_RS23345 or WP_003141270.1

27. UDP-3-O-(3-hydroxymyristoyl)glucosamine acyltransferase, EC 2.3.1.191
   (R)-3-Hydroxytetradecanoyl-[acyl-carrier protein] + UDP-3-O-(3-hydroxytetradecanoyl)-D-glucosamine -> acyl carrier protein + H+ + UDP-2,3-bis(3-hydroxytetradecanoyl)glucosamine  (cytoplasm)
   Genes: PA14_RS06895

28. Lipid A disaccaride synthase, EC 2.4.1.182
   2,3-Bis(3-hydroxytetradecanoyl)-beta-D-glucosaminyl 1-phosphate + UDP-2,3-bis(3-hydroxytetradecanoyl)glucosamine -> H+ + Lipid A Disaccharide + UDP  (cytoplasm)
   Genes: WP_003109334.1 or PA14_RS06910

29. Tetraacyldisaccharide 4kinase, EC 2.7.1.130
   ATP + Lipid A Disaccharide -> ADP + H+ + 2,3,23-Tetrakis(beta-hydroxymyristoyl)-D-glucosaminyl-1,6-beta-D-glucosamine 1,4-bisphosphate  (cytoplasm)
   Genes: WP_003091159.1 or PA14_RS10340

30. UDP-sugar hydrolase, EC 3.6.1.45
   H2O + UDP-2,3-bis(3-hydroxytetradecanoyl)glucosamine -> 2 H+ + 2,3-Bis(3-hydroxytetradecanoyl)-beta-D-glucosaminyl 1-phosphate + UMP  (cytoplasm)
   Genes: PA14_RS16790

Genes: PA14_RS08400, PA14_RS00055, WP_003091577.1, PA14_RS08910, WP_003097282.1, PA14_RS27035, PA14_RS27030, PA14_RS27040, PA14_RS27045, WP_003130694.1, PA14_RS10350, PA14_RS13000, PA14_RS06870, WP_003092388.1, WP_003089962.1, WP_003094350.1, PA14_RS23605, PA14_RS06945, WP_003109334.1, PA14_RS06910, PA14_RS27810, PA14_RS04545, WP_031627508.1, WP_003091159.1, PA14_RS10340, PA14_RS06895, PA14_RS23345, WP_003141270.1, PA14_RS16790

Subsystem: Lipopolysaccharide biosynthesis